Exchange and demand reactions in Bacillus subtilis subsp. subtilis str. 168
Subsystem of xl1_transposed_filled_constrained (YahyaFarooqi/AntiGEM), a genome-scale metabolic model of Bacillus subtilis subsp. subtilis str. 168. It holds 17 reactions.

Boundary reactions, extracellular space, leaves the system: Acetate; Glycolate.

Boundary reactions, extracellular space, both ways: Iron (Fe3+); D-Glucose; L-Glutamate; Calcium; Citrate; Sulfate; CO2; L-Tryptophan; H2O; H+; Potassium; Magnesium; Ammonium; Phosphate.

Boundary reactions, extracellular space, enters the system: O2.